Organism: Mus musculus
Category: Metabolic

Summary:
A triglyceride (TG, triacylglycerol, TAG, or triacylglyceride) is an ester derived from glycerol and three fatty acids. Triglycerides are the main constituents of body fat in humans and other animals, as well as vegetable fat. They are also present in the blood to enable the bidirectional transference of adipose fat and blood glucose from the liver, and are a major component of human skin oils (Wikipedia). De novo biosynthesis of triglycerides is also known as the phosphatidic acid pathway, and it is mainly associated with the liver and adipose tissue. All membrane-localized enzymes are coloured dark green in the image. First, dihydroxyacetone phosphate (or glycerone phosphate) from glycolysis is used by the cytosolic enzyme glycerol-3-phosphate dehydrogenase [NAD(+)] to synthesize sn-glycerol 3-phosphate. Second, the mitochondrial outer membrane enzyme glycerol-3-phosphate acyltransferase esterifies an acyl-group to the sn-1 position of sn-glycerol 3-phosphate to form 1-acyl-sn-glycerol 3-phosphate (lysophosphatidic acid or LPA). The next three steps are localized to the endoplasmic reticulum membrane. The enzyme 1-acyl-sn-glycerol-3-phosphate acyltransferase converts LPA into phosphatidic acid (1,2-diacyl-sn-glycerol 3-phosphate) by esterifying an acyl-group to the sn-2 position of the glycerol backbone. Next, magnesium-dependent phosphatidate phosphatase catalyzes the conversion of phosphatidic acid into diacylglycerol. Last, the enzyme diacylglycerol O-acyltransferase synthesizes triacylglycerol from diacylglycerol and a fatty acyl-CoA.

Reactions and transport:
1. NADH + Dihydroxyacetone phosphate + Hydrogen Ion => NAD + Glycerol 3-phosphate; catalyst: Glycerol-3-phosphate dehydrogenase [NAD(+)], cytoplasmic (Gpd1)
2. Eicosanoyl-CoA + Glycerol 3-phosphate => Coenzyme A + LPA(20:0/0:0); catalyst: Glycerol-3-phosphate acyltransferase 1, mitochondrial (Gpam)
3. Transport: LPA(20:0/0:0) [Mitochondrial Outer Membrane] => LPA(20:0/0:0) [Endoplasmic Reticulum Membrane]
4. LPA(20:0/0:0) + Octanoyl-CoA => Coenzyme A + PA(20:0/8:0); catalyst: 1-acyl-sn-glycerol-3-phosphate acyltransferase beta (Agpat2)
5. Water + PA(20:0/8:0) => DG(20:0/8:0/0:0) + Phosphate; catalyst: Phosphatidate phosphatase LPIN1 (Lpin1)
6. Isooctadecanoyl-CoA + DG(20:0/8:0/0:0) => Coenzyme A + TG(20:0/8:0/i-18:0); catalyst: Diacylglycerol O-acyltransferase 1 (Dgat1)

Linked pathways:
Glycolysis via Dihydroxyacetone phosphate

Proteins:
Diacylglycerol O-acyltransferase 1 (Dgat1, Q9Z2A7); Glycerol-3-phosphate acyltransferase 1, mitochondrial (Gpam, Q61586); Phosphatidate phosphatase LPIN1 (Lpin1, Q91ZP3); 1-acyl-sn-glycerol-3-phosphate acyltransferase beta (Agpat2, Q8K3K7); Glycerol-3-phosphate dehydrogenase [NAD(+)], cytoplasmic (Gpd1, P13707)

Metabolites:
Coenzyme A; DG(20:0/8:0/0:0); Dihydroxyacetone phosphate; Eicosanoyl-CoA; Glycerol 3-phosphate; Hydrogen Ion; Isooctadecanoyl-CoA; LPA(20:0/0:0); NAD; NADH; Octanoyl-CoA; PA(20:0/8:0); Phosphate; TG(20:0/8:0/i-18:0); Water

Pathway: De Novo Triacylglycerol Biosynthesis TG(20:0/8:0/i-18:0) (SMP0101965, PW103005)